A KEGG organism pathway
Organism: Luteibacter aegosomaticola (Prokaryotes > Bacteria > other Gammaproteobacteria > Luteibacter) (part 2 of 8)
Projected from a reference pathway through KEGG orthologs, so not all of it need apply to this organism.

Reaction sequence 7
(5) N-(5'-Phospho-D-1'-ribulosylformimino)-5-amino-1-(5''-phospho-D-ribosyl)-4-imidazolecarboxamide <=> D-erythro-1-(Imidazol-4-yl)glycerol 3-phosphate. N-(5'-Phospho-D-1'-ribulosylformimino)-5-amino-1-(5''-phospho-D-ribosyl)-4-imidazolecarboxamide + L-Glutamine <=> D-erythro-1-(Imidazol-4-yl)glycerol 3-phosphate + 1-(5'-Phosphoribosyl)-5-amino-4-imidazolecarboxamide + L-Glutamate (R04558, EC 4.3.2.10). Catalysed by imidazole glycerol-phosphate synthase subunit HisF: hisF (L2Y96_07550); imidazole glycerol-phosphate synthase subunit HisH: hisH (L2Y96_07540).
(6) D-erythro-1-(Imidazol-4-yl)glycerol 3-phosphate <=> 3-(Imidazol-4-yl)-2-oxopropyl phosphate. D-erythro-1-(Imidazol-4-yl)glycerol 3-phosphate <=> 3-(Imidazol-4-yl)-2-oxopropyl phosphate + H2O (R03457, EC 4.2.1.19). Catalysed by imidazoleglycerol-phosphate dehydratase / histidinol-phosphatase: hisB (L2Y96_07535).
(7) 3-(Imidazol-4-yl)-2-oxopropyl phosphate <=> L-Histidinol phosphate. L-Histidinol phosphate + 2-Oxoglutarate <=> 3-(Imidazol-4-yl)-2-oxopropyl phosphate + L-Glutamate (R03243, EC 2.6.1.9). Catalysed by histidinol-phosphate aminotransferase: hisC (L2Y96_07530), hisC (L2Y96_07660).
(8) L-Histidinol phosphate <=> L-Histidinol. L-Histidinol phosphate + H2O <=> L-Histidinol + Orthophosphate (R03013, EC 3.1.3.15). Catalysed by imidazoleglycerol-phosphate dehydratase / histidinol-phosphatase: hisB; histidinol-phosphatase: hisN (L2Y96_08630), L2Y96_17560.
(9) L-Histidinol <=> L-Histidinal. L-Histidinol + NAD+ <=> L-Histidinal + NADH + H+ (R03012, EC 1.1.1.23). Catalysed by histidinol dehydrogenase: hisD (L2Y96_07525).
(10) L-Histidinal <=> L-Histidine. L-Histidinal + H2O + NAD+ <=> L-Histidine + NADH + H+ (R01163, EC 1.1.1.23). Catalysed by histidinol dehydrogenase: hisD.

Reaction sequence 8 (genes listed for only part of it)
(1) L-Methionine <=> S-Adenosyl-L-methionine. Orthophosphate + Diphosphate + S-Adenosyl-L-methionine <=> ATP + L-Methionine + H2O (R00177, EC 2.5.1.6). Catalysed by S-adenosylmethionine synthetase: metK (L2Y96_03815).
(2) S-Adenosyl-L-methionine <=> S-Adenosylmethioninamine. S-Adenosyl-L-methionine + H+ <=> S-Adenosylmethioninamine + CO2 (R00178, EC 4.1.1.50). Catalysed by S-adenosylmethionine decarboxylase: speD (L2Y96_02755).
(3) S-Adenosylmethioninamine <=> 5'-Methylthioadenosine. S-Adenosylmethioninamine + Putrescine <=> 5'-Methylthioadenosine + Spermidine (R01920, EC 2.5.1.16). Catalysed by spermidine synthase: speE (L2Y96_21655).
(4) 5'-Methylthioadenosine <=> 5-Methylthio-D-ribose. Reaction R01401. No gene is listed for this step.
(5) 5-Methylthio-D-ribose <=> S-Methyl-5-thio-D-ribose 1-phosphate. Reaction R04143. No gene is listed for this step.
Alternative to steps 4-5: 5'-Methylthioadenosine <=> S-Methyl-5-thio-D-ribose 1-phosphate. 5'-Methylthioadenosine + Orthophosphate <=> Adenine + S-Methyl-5-thio-D-ribose 1-phosphate (R01402, EC 2.4.2.28). Catalysed by purine-nucleoside/S-methyl-5'-thioadenosine phosphorylase / adenosine deaminase: pgeF (L2Y96_18375).
(6) S-Methyl-5-thio-D-ribose 1-phosphate <=> S-Methyl-5-thio-D-ribulose 1-phosphate (R04420, EC 5.3.1.23). Catalysed by methylthioribose-1-phosphate isomerase: mtnA (L2Y96_14105).
(7) S-Methyl-5-thio-D-ribulose 1-phosphate <=> 2,3-Diketo-5-methylthiopentyl-1-phosphate. S-Methyl-5-thio-D-ribulose 1-phosphate <=> 2,3-Diketo-5-methylthiopentyl-1-phosphate + H2O (R07392, EC 4.2.1.109). Catalysed by methylthioribulose-1-phosphate dehydratase: L2Y96_11130.
(8) 2,3-Diketo-5-methylthiopentyl-1-phosphate <=> 2-Hydroxy-3-keto-5-methylthiopentenyl-1-phosphate. Reaction R07393. No gene is listed for this step.
(9) 2-Hydroxy-3-keto-5-methylthiopentenyl-1-phosphate <=> 1,2-Dihydroxy-5-(methylthio)pent-1-en-3-one. 2-Hydroxy-3-keto-5-methylthiopentenyl-1-phosphate + H2O <=> 1,2-Dihydroxy-5-(methylthio)pent-1-en-3-one + Orthophosphate (R07394, EC 3.1.3.87). Catalysed by 2-hydroxy-3-keto-5-methylthiopentenyl-1-phosphate phosphatase: L2Y96_17275.
Alternative to steps 8-9: 2,3-Diketo-5-methylthiopentyl-1-phosphate <=> 1,2-Dihydroxy-5-(methylthio)pent-1-en-3-one. 2,3-Diketo-5-methylthiopentyl-1-phosphate + H2O <=> 1,2-Dihydroxy-5-(methylthio)pent-1-en-3-one + Orthophosphate (R07395, EC 3.1.3.77). Catalysed by enolase-phosphatase E1: mtnC (L2Y96_11140).
(10) 1,2-Dihydroxy-5-(methylthio)pent-1-en-3-one <=> 4-Methylthio-2-oxobutanoic acid. 1,2-Dihydroxy-5-(methylthio)pent-1-en-3-one + Oxygen <=> 4-Methylthio-2-oxobutanoic acid + Formate (R07364, EC 1.13.11.54). Catalysed by 1,2-dihydroxy-3-keto-5-methylthiopentene dioxygenase: L2Y96_11135.
(11) 4-Methylthio-2-oxobutanoic acid <=> L-Methionine. 4-Methylthio-2-oxobutanoic acid + L-Glutamate <=> L-Methionine + 2-Oxoglutarate (R07396, EC 2.6.1.57). Catalysed by aromatic-amino-acid transaminase: L2Y96_01945.

Reaction sequence 9
(1) alpha-D-Glucose <=> alpha-D-Glucose 6-phosphate. ATP + alpha-D-Glucose <=> ADP + alpha-D-Glucose 6-phosphate (R01786, EC 2.7.1.2). Catalysed by glucokinase: glk (L2Y96_02090), L2Y96_03030, glk (L2Y96_07170), glk (L2Y96_22270).
(2) alpha-D-Glucose 6-phosphate <=> D-Fructose 6-phosphate. Reaction R13199 (pgi), as in step 9 of reaction sequence 5.
(3) D-Fructose 6-phosphate <=> D-Fructose 1,6-bisphosphate. ATP + D-Fructose 6-phosphate <=> ADP + D-Fructose 1,6-bisphosphate (R00756, EC 2.7.1.11). Catalysed by ATP-dependent phosphofructokinase / diphosphate-dependent phosphofructokinase: L2Y96_19660.
(4) D-Fructose 1,6-bisphosphate <=> Glycerone phosphate + D-Glyceraldehyde 3-phosphate (R01068, EC 4.1.2.13). Catalysed by fructose-bisphosphate aldolase, class I: L2Y96_04690; fructose-bisphosphate aldolase, class I: L2Y96_08110.
(5) Glycerone phosphate <=> D-Glyceraldehyde 3-phosphate. D-Glyceraldehyde 3-phosphate <=> Glycerone phosphate (R01015, EC 5.3.1.1). Catalysed by triosephosphate isomerase (TIM): tpiA (L2Y96_09000).
(6) D-Glyceraldehyde 3-phosphate <=> 3-Phospho-D-glyceroyl phosphate. D-Glyceraldehyde 3-phosphate + Orthophosphate + NAD+ <=> 3-Phospho-D-glyceroyl phosphate + NADH + H+ (R01061, EC 1.2.1.12). Catalysed by glyceraldehyde 3-phosphate dehydrogenase (phosphorylating): gap (L2Y96_04665).
(7) 3-Phospho-D-glyceroyl phosphate <=> 3-Phospho-D-glycerate. ATP + 3-Phospho-D-glycerate <=> ADP + 3-Phospho-D-glyceroyl phosphate (R01512, EC 2.7.2.3). Catalysed by phosphoglycerate kinase: L2Y96_04735.
(8) 3-Phospho-D-glycerate <=> 2-Phospho-D-glycerate. 2-Phospho-D-glycerate <=> 3-Phospho-D-glycerate (R01518, EC 5.4.2.11). Catalysed by 2,3-bisphosphoglycerate-dependent phosphoglycerate mutase: gpmA (L2Y96_01515); 2,3-bisphosphoglycerate-dependent phosphoglycerate mutase: L2Y96_22100.
(9) 2-Phospho-D-glycerate <=> Phosphoenolpyruvate. 2-Phospho-D-glycerate <=> Phosphoenolpyruvate + H2O (R00658, EC 4.2.1.11). Catalysed by enolase 1/2/3: eno (L2Y96_14750).
(10) Phosphoenolpyruvate <=> Pyruvate. ATP + Pyruvate <=> ADP + Phosphoenolpyruvate (R00200, EC 2.7.1.40). Catalysed by pyruvate kinase: pyk (L2Y96_04675).

Reaction sequence 10
(1) L-Aspartate <=> 4-Phospho-L-aspartate. ATP + L-Aspartate <=> ADP + 4-Phospho-L-aspartate (R00480, EC 2.7.2.4). Catalysed by bifunctional diaminopimelate decarboxylase / aspartate kinase: L2Y96_17500.
(2) 4-Phospho-L-aspartate <=> L-Aspartate 4-semialdehyde. L-Aspartate 4-semialdehyde + Orthophosphate + NADP+ <=> 4-Phospho-L-aspartate + NADPH + H+ (R02291, EC 1.2.1.11). Catalysed by aspartate-semialdehyde dehydrogenase: L2Y96_08660.
(3) L-Aspartate 4-semialdehyde <=> (2S,4S)-4-Hydroxy-2,3,4,5-tetrahydrodipicolinate. L-Aspartate 4-semialdehyde + Pyruvate <=> (2S,4S)-4-Hydroxy-2,3,4,5-tetrahydrodipicolinate + H2O (R10147, EC 4.3.3.7). Catalysed by 4-hydroxy-tetrahydrodipicolinate synthase: dapA (L2Y96_14815).
(4) (2S,4S)-4-Hydroxy-2,3,4,5-tetrahydrodipicolinate <=> 2,3,4,5-Tetrahydrodipicolinate. 2,3,4,5-Tetrahydrodipicolinate + NAD+ + H2O <=> (2S,4S)-4-Hydroxy-2,3,4,5-tetrahydrodipicolinate + NADH + H+ (R04198, EC 1.17.1.8). Catalysed by 4-hydroxy-tetrahydrodipicolinate reductase: dapB (L2Y96_13665). Alternatively: 2,3,4,5-Tetrahydrodipicolinate + NADP+ + H2O <=> (2S,4S)-4-Hydroxy-2,3,4,5-tetrahydrodipicolinate + NADPH + H+ (R04199, EC 1.17.1.8). Catalysed by 4-hydroxy-tetrahydrodipicolinate reductase: dapB.
(5) 2,3,4,5-Tetrahydrodipicolinate <=> N-Succinyl-2-L-amino-6-oxoheptanedioate. Succinyl-CoA + 2,3,4,5-Tetrahydrodipicolinate + H2O <=> CoA + N-Succinyl-2-L-amino-6-oxoheptanedioate (R04365, EC 2.3.1.117). Catalysed by 2,3,4,5-tetrahydropyridine-2,6-dicarboxylate N-succinyltransferase: dapD (L2Y96_16900).
(6) N-Succinyl-2-L-amino-6-oxoheptanedioate <=> N-Succinyl-LL-2,6-diaminoheptanedioate. N-Succinyl-LL-2,6-diaminoheptanedioate + 2-Oxoglutarate <=> N-Succinyl-2-L-amino-6-oxoheptanedioate + L-Glutamate (R04475, EC 2.6.1.17). Catalysed by acetylornithine/N-succinyldiaminopimelate aminotransferase: L2Y96_19630.
(7) N-Succinyl-LL-2,6-diaminoheptanedioate <=> LL-2,6-Diaminoheptanedioate. N-Succinyl-LL-2,6-diaminoheptanedioate + H2O <=> Succinate + LL-2,6-Diaminoheptanedioate (R02734, EC 3.5.1.18). Catalysed by succinyl-diaminopimelate desuccinylase: dapE (L2Y96_16890).
(8) LL-2,6-Diaminoheptanedioate <=> meso-2,6-Diaminoheptanedioate (R02735, EC 5.1.1.7). Catalysed by diaminopimelate epimerase: dapF (L2Y96_22730).
(9) meso-2,6-Diaminoheptanedioate <=> L-Lysine. meso-2,6-Diaminoheptanedioate <=> L-Lysine + CO2 (R00451, EC 4.1.1.20). Catalysed by bifunctional diaminopimelate decarboxylase / aspartate kinase: L2Y96_17500.

Reaction sequence 11
(1) L-Glutamate <=> L-Glutamyl-tRNA(Glu). tRNA(Glu) + L-Glutamate + ATP <=> L-Glutamyl-tRNA(Glu) + Diphosphate + AMP (R05578, EC 6.1.1.17). Catalysed by glutamyl-tRNA synthetase: gltX (L2Y96_08715).
(2) L-Glutamyl-tRNA(Glu) <=> (S)-4-Amino-5-oxopentanoate. L-Glutamyl-tRNA(Glu) + NADPH + H+ <=> (S)-4-Amino-5-oxopentanoate + tRNA(Glu) + NADP+ (R04109, EC 1.2.1.70). Catalysed by glutamyl-tRNA reductase: hemA (L2Y96_05465).
(3) (S)-4-Amino-5-oxopentanoate <=> 5-Aminolevulinate. 5-Aminolevulinate <=> (S)-4-Amino-5-oxopentanoate (R02272, EC 5.4.3.8). Catalysed by glutamate-1-semialdehyde 2,1-aminomutase: hemL (L2Y96_19620).
(4) 5-Aminolevulinate <=> Porphobilinogen. 2 5-Aminolevulinate <=> Porphobilinogen + 2 H2O (R00036, EC 4.2.1.24). Catalysed by porphobilinogen synthase: hemB (L2Y96_02145).
(5) Porphobilinogen <=> Hydroxymethylbilane. 4 Porphobilinogen + H2O <=> Hydroxymethylbilane + 4 Ammonia (R00084, EC 2.5.1.61). Catalysed by hydroxymethylbilane synthase: hemC (L2Y96_22490).
(6) Hydroxymethylbilane <=> Uroporphyrinogen III. Hydroxymethylbilane <=> Uroporphyrinogen III + H2O (R03165, EC 4.2.1.75). Catalysed by uroporphyrinogen-III synthase: L2Y96_02960.
(7) Uroporphyrinogen III <=> Coproporphyrinogen III. Uroporphyrinogen III <=> Coproporphyrinogen III + 4 CO2 (R03197, EC 4.1.1.37). Catalysed by uroporphyrinogen decarboxylase: hemE (L2Y96_06460).
(8) Coproporphyrinogen III <=> Protoporphyrinogen IX. Coproporphyrinogen III + Oxygen <=> Protoporphyrinogen IX + 2 CO2 + 2 H2O (R03220, EC 1.3.3.3). Catalysed by coproporphyrinogen III oxidase: hemF (L2Y96_01505).
(9) Protoporphyrinogen IX <=> Protoporphyrin. Protoporphyrinogen IX + 3 Acceptor <=> Protoporphyrin + 3 Reduced acceptor (R12605, EC 1.3.99.-). Catalysed by protoporphyrinogen IX oxidase: L2Y96_06910.
(10) Protoporphyrin <=> Heme. Protoporphyrin + Fe2+ <=> Heme + 2 H+ (R00310, EC 4.98.1.1). Catalysed by protoporphyrin/coproporphyrin ferrochelatase: hemH (L2Y96_20235).

Reaction sequence 12
(1) Cob(II)yrinate a,c diamide <=> Adenosyl cobyrinate a,c diamide. 2 ATP + 2 Cob(II)yrinate a,c diamide + [Reduced NADPH---hemoprotein reductase] <=> 2 Triphosphate + 2 Adenosyl cobyrinate a,c diamide + [Oxidized NADPH---hemoprotein reductase] (R12184, EC 2.5.1.17). Catalysed by cob(I)alamin adenosyltransferase: L2Y96_18575; cob(I)alamin adenosyltransferase: cobO (L2Y96_20800).
(2) Adenosyl cobyrinate a,c diamide <=> Adenosyl cobyrinate hexaamide. Adenosyl cobyrinate a,c diamide + 4 L-Glutamine + 4 ATP + 4 H2O <=> Adenosyl cobyrinate hexaamide + 4 L-Glutamate + 4 Orthophosphate + 4 ADP (R05225, EC 6.3.5.10). Catalysed by adenosylcobyric acid synthase: L2Y96_20780.
(3) Adenosyl cobyrinate hexaamide <=> Adenosyl cobinamide. ATP + Adenosyl cobyrinate hexaamide + (R)-1-Aminopropan-2-ol <=> ADP + Orthophosphate + Adenosyl cobinamide (R07302, EC 6.3.1.10). Catalysed by cobalamin biosynthesis protein CobC: L2Y96_20785; adenosylcobinamide-phosphate synthase: cbiB (L2Y96_20790).
(4) Adenosyl cobinamide <=> Adenosyl cobinamide phosphate. Adenosyl cobinamide + ATP <=> Adenosyl cobinamide phosphate + ADP (R05221, EC 2.7.1.156). Catalysed by adenosylcobinamide kinase / adenosylcobinamide-phosphate guanylyltransferase: cobU (L2Y96_20775). Alternatively: Adenosyl cobinamide + GTP <=> Adenosyl cobinamide phosphate + GDP (R06558, EC 2.7.1.156). Catalysed by adenosylcobinamide kinase / adenosylcobinamide-phosphate guanylyltransferase: cobU.
Alternative to steps 3-4: Adenosyl cobyrinate hexaamide <=> Adenosyl cobinamide phosphate. Adenosyl cobyrinate hexaamide + D-1-Aminopropan-2-ol O-phosphate + ATP <=> Adenosyl cobinamide phosphate + ADP + Orthophosphate (R06529, EC 6.3.1.10). Catalysed by cobalamin biosynthesis protein CobC: L2Y96_20785; adenosylcobinamide-phosphate synthase: cbiB.
(5) Adenosyl cobinamide phosphate <=> Adenosine-GDP-cobinamide. Adenosyl cobinamide phosphate + GTP <=> Adenosine-GDP-cobinamide + Diphosphate (R05222, EC 2.7.7.62). Catalysed by adenosylcobinamide kinase / adenosylcobinamide-phosphate guanylyltransferase: cobU.
(6) New starting compound: Dimethylbenzimidazole <=> N1-(5-Phospho-alpha-D-ribosyl)-5,6-dimethylbenzimidazole. Nicotinate D-ribonucleotide + Dimethylbenzimidazole <=> Nicotinate + N1-(5-Phospho-alpha-D-ribosyl)-5,6-dimethylbenzimidazole + H+ (R04148, EC 2.4.2.21). Catalysed by nicotinate-nucleotide--dimethylbenzimidazole phosphoribosyltransferase: cobT (L2Y96_20770).
(7) N1-(5-Phospho-alpha-D-ribosyl)-5,6-dimethylbenzimidazole <=> alpha-Ribazole. N1-(5-Phospho-alpha-D-ribosyl)-5,6-dimethylbenzimidazole + H2O <=> alpha-Ribazole + Orthophosphate (R04594, EC 3.1.3.73). Catalysed by alpha-ribazole phosphatase: L2Y96_20765.
(8) Adenosine-GDP-cobinamide + alpha-Ribazole <=> Cobamide coenzyme. Cobamide coenzyme + GMP <=> Adenosine-GDP-cobinamide + alpha-Ribazole (R05223, EC 2.7.8.26). Catalysed by adenosylcobinamide-GDP ribazoletransferase: L2Y96_20760.

Reaction sequence 13
(1) GTP <=> 2,5-Diamino-6-(5-phospho-D-ribosylamino)pyrimidin-4(3H)-one. GTP + 4 H2O <=> Formate + 2,5-Diamino-6-(5-phospho-D-ribosylamino)pyrimidin-4(3H)-one + 2 Orthophosphate (R00425, EC 3.5.4.25). Catalysed by 3,4-dihydroxy 2-butanone 4-phosphate synthase / GTP cyclohydrolase II: ribBA (L2Y96_17620).
(2) 2,5-Diamino-6-(5-phospho-D-ribosylamino)pyrimidin-4(3H)-one <=> 5-Amino-6-(5'-phosphoribosylamino)uracil. 2,5-Diamino-6-(5-phospho-D-ribosylamino)pyrimidin-4(3H)-one + H2O <=> 5-Amino-6-(5'-phosphoribosylamino)uracil + Ammonia (R03459, EC 3.5.4.26). Catalysed by diaminohydroxyphosphoribosylaminopyrimidine deaminase / 5-amino-6-(5-phosphoribosylamino)uracil reductase: ribD (L2Y96_17635).
(3) 5-Amino-6-(5'-phosphoribosylamino)uracil <=> 5-Amino-6-(5'-phospho-D-ribitylamino)uracil. 5-Amino-6-(5'-phospho-D-ribitylamino)uracil + NADP+ <=> 5-Amino-6-(5'-phosphoribosylamino)uracil + NADPH + H+ (R03458, EC 1.1.1.193). Catalysed by diaminohydroxyphosphoribosylaminopyrimidine deaminase / 5-amino-6-(5-phosphoribosylamino)uracil reductase: ribD.
(4) 5-Amino-6-(5'-phospho-D-ribitylamino)uracil <=> 5-Amino-6-(1-D-ribitylamino)uracil. 5-Amino-6-(5'-phospho-D-ribitylamino)uracil + H2O <=> 5-Amino-6-(1-D-ribitylamino)uracil + Orthophosphate (R07280, EC 3.1.3.104). Catalysed by FMN hydrolase / 5-amino-6-(5-phospho-D-ribitylamino)uracil phosphatase: L2Y96_19275.
(5) New starting compound: D-Ribulose 5-phosphate <=> L-3,4-Dihydroxybutan-2-one 4-phosphate. D-Ribulose 5-phosphate <=> L-3,4-Dihydroxybutan-2-one 4-phosphate + Formate (R07281, EC 4.1.99.12). Catalysed by 3,4-dihydroxy 2-butanone 4-phosphate synthase / GTP cyclohydrolase II: ribBA.
(6) 5-Amino-6-(1-D-ribitylamino)uracil + L-3,4-Dihydroxybutan-2-one 4-phosphate <=> 6,7-Dimethyl-8-(D-ribityl)lumazine. 5-Amino-6-(1-D-ribitylamino)uracil + L-3,4-Dihydroxybutan-2-one 4-phosphate <=> 6,7-Dimethyl-8-(D-ribityl)lumazine + 2 H2O + Orthophosphate (R04457, EC 2.5.1.78). Catalysed by 6,7-dimethyl-8-ribityllumazine synthase: ribE (L2Y96_17610).
(7) 6,7-Dimethyl-8-(D-ribityl)lumazine <=> Riboflavin. 2 6,7-Dimethyl-8-(D-ribityl)lumazine <=> Riboflavin + 5-Amino-6-(1-D-ribitylamino)uracil (R00066, EC 2.5.1.9). Catalysed by riboflavin synthase: L2Y96_17625.
(8) Riboflavin <=> FMN. ATP + Riboflavin <=> ADP + FMN (R00549, EC 2.7.1.26). Catalysed by riboflavin kinase / FMN adenylyltransferase: L2Y96_16015.
(9) FMN <=> FAD. ATP + FMN <=> Diphosphate + FAD (R00161, EC 2.7.7.2). Catalysed by riboflavin kinase / FMN adenylyltransferase: L2Y96_16015.

Reaction sequence 14
(1) L-Leucine <=> 4-Methyl-2-oxopentanoate. L-Leucine + 2-Oxoglutarate <=> 4-Methyl-2-oxopentanoate + L-Glutamate (R01090, EC 2.6.1.42). Catalysed by branched-chain amino acid aminotransferase: L2Y96_03735, L2Y96_21320.
(2) 4-Methyl-2-oxopentanoate + Enzyme N6-(lipoyl)lysine => [Dihydrolipoyllysine-residue (2-methylpropanoyl)transferase] S-(3-methylbutanoyl)dihydrolipoyllysine. 4-Methyl-2-oxopentanoate + Thiamin diphosphate <=> 3-Methyl-1-hydroxybutyl-ThPP + CO2 (R07601, EC 1.2.4.4). Catalysed by 2-oxoisovalerate dehydrogenase E1 component subunit alpha: pdhA (L2Y96_04630); 2-oxoisovalerate dehydrogenase E1 component subunit beta: L2Y96_04625; 2-oxoisovalerate dehydrogenase E1 component: L2Y96_15840. Then: 3-Methyl-1-hydroxybutyl-ThPP + Enzyme N6-(lipoyl)lysine <=> [Dihydrolipoyllysine-residue (2-methylpropanoyl)transferase] S-(3-methylbutanoyl)dihydrolipoyllysine + Thiamin diphosphate (R07602, EC 1.2.4.4). Catalysed by 2-oxoisovalerate dehydrogenase E1 component subunit alpha: pdhA; 2-oxoisovalerate dehydrogenase E1 component subunit beta: L2Y96_04625; 2-oxoisovalerate dehydrogenase E1 component: L2Y96_15840.
(3) [Dihydrolipoyllysine-residue (2-methylpropanoyl)transferase] S-(3-methylbutanoyl)dihydrolipoyllysine <=> 3-Methylbutanoyl-CoA + Enzyme N6-(dihydrolipoyl)lysine. 3-Methylbutanoyl-CoA + Enzyme N6-(dihydrolipoyl)lysine <=> CoA + [Dihydrolipoyllysine-residue (2-methylpropanoyl)transferase] S-(3-methylbutanoyl)dihydrolipoyllysine (R04097, EC 2.3.1.168). Catalysed by 2-oxoisovalerate dehydrogenase E2 component (dihydrolipoyl transacylase): L2Y96_04620.
(4) Enzyme N6-(dihydrolipoyl)lysine <=> Enzyme N6-(lipoyl)lysine. Reaction R07618 (lpdA), as in step 6 of reaction sequence 3.
(5) From the product of step 3: 3-Methylbutanoyl-CoA <=> 3-Methylcrotonyl-CoA. 3-Methylbutanoyl-CoA + FAD <=> 3-Methylcrotonyl-CoA + FADH2 (R04095, EC 1.3.8.4). Catalysed by isovaleryl-CoA dehydrogenase: L2Y96_15740.
(6) 3-Methylcrotonyl-CoA <=> 3-Methylglutaconyl-CoA. ATP + 3-Methylcrotonyl-CoA + HCO3- <=> ADP + Orthophosphate + 3-Methylglutaconyl-CoA (R04138, EC 6.4.1.4). Catalysed by 3-methylcrotonyl-CoA carboxylase alpha subunit: L2Y96_15160; 3-methylcrotonyl-CoA carboxylase beta subunit: L2Y96_15765.
(7) 3-Methylglutaconyl-CoA <=> (S)-3-Hydroxy-3-methylglutaryl-CoA. (S)-3-Hydroxy-3-methylglutaryl-CoA <=> 3-Methylglutaconyl-CoA + H2O (R02085, EC 4.2.1.18). Catalysed by methylglutaconyl-CoA hydratase: L2Y96_09840.
(8) (S)-3-Hydroxy-3-methylglutaryl-CoA <=> Acetoacetate. (S)-3-Hydroxy-3-methylglutaryl-CoA <=> Acetyl-CoA + Acetoacetate (R01360, EC 4.1.3.4). Catalysed by hydroxymethylglutaryl-CoA lyase: L2Y96_15165.

Reaction sequence 15
(1) Oxaloacetate <=> Phosphoenolpyruvate. GTP + Oxaloacetate <=> GDP + Phosphoenolpyruvate + CO2 (R00431, EC 4.1.1.32). Catalysed by phosphoenolpyruvate carboxykinase (GTP): L2Y96_05030. Alternatively: ITP + Oxaloacetate <=> IDP + Phosphoenolpyruvate + CO2 (R00726, EC 4.1.1.32). Catalysed by phosphoenolpyruvate carboxykinase (GTP): L2Y96_05030.
(2) Phosphoenolpyruvate <=> 2-Phospho-D-glycerate. Reaction R00658 (eno), as in step 9 of reaction sequence 9.
(3) 2-Phospho-D-glycerate <=> 3-Phospho-D-glycerate. Reaction R01518 (gpmA, L2Y96_22100), as in step 8 of reaction sequence 9.
(4) 3-Phospho-D-glycerate <=> 3-Phospho-D-glyceroyl phosphate. Reaction R01512 (L2Y96_04735), as in step 7 of reaction sequence 9.
(5) 3-Phospho-D-glyceroyl phosphate <=> D-Glyceraldehyde 3-phosphate. Reaction R01061 (gap), as in step 6 of reaction sequence 9.
(6) D-Glyceraldehyde 3-phosphate <=> Glycerone phosphate. Reaction R01015 (tpiA), as in step 5 of reaction sequence 9.
(7) Glycerone phosphate + D-Glyceraldehyde 3-phosphate <=> D-Fructose 1,6-bisphosphate. Reaction R01068 (L2Y96_04690, L2Y96_08110), as in step 4 of reaction sequence 9.
(8) D-Fructose 1,6-bisphosphate <=> D-Fructose 6-phosphate. D-Fructose 1,6-bisphosphate + H2O <=> D-Fructose 6-phosphate + Orthophosphate (R00762, EC 3.1.3.11). Catalysed by fructose-1,6-bisphosphatase I: L2Y96_00485.

Reaction sequence 16
(1) ADP <=> dADP. dADP + Thioredoxin disulfide + H2O <=> Thioredoxin + ADP (R02017, EC 1.17.4.1). Catalysed by ribonucleoside-diphosphate reductase alpha chain: L2Y96_19260, L2Y96_21015; ribonucleoside-diphosphate reductase beta chain: L2Y96_21020.
(2) dADP <=> dATP. ATP + dADP <=> ADP + dATP (R01137, EC 2.7.4.6). Catalysed by nucleoside-diphosphate kinase: ndk (L2Y96_11070).
(3) New starting compound: GDP <=> dGDP. dGDP + Thioredoxin disulfide + H2O <=> GDP + Thioredoxin (R02019, EC 1.17.4.1). Catalysed by ribonucleoside-diphosphate reductase alpha chain: L2Y96_19260, L2Y96_21015; ribonucleoside-diphosphate reductase beta chain: L2Y96_21020.
(4) dGDP <=> dGTP. ATP + dGDP <=> ADP + dGTP (R01857, EC 2.7.4.6). Catalysed by nucleoside-diphosphate kinase: ndk.
(5) New starting compound: CDP <=> dCDP. dCDP + Thioredoxin disulfide + H2O <=> Thioredoxin + CDP (R02024, EC 1.17.4.1). Catalysed by ribonucleoside-diphosphate reductase alpha chain: L2Y96_19260, L2Y96_21015; ribonucleoside-diphosphate reductase beta chain: L2Y96_21020.
(6) dCDP <=> dCTP. ATP + dCDP <=> ADP + dCTP (R02326, EC 2.7.4.6). Catalysed by nucleoside-diphosphate kinase: ndk.
(7) New starting compound: UDP <=> dUDP. dUDP + Thioredoxin disulfide + H2O <=> Thioredoxin + UDP (R02018, EC 1.17.4.1). Catalysed by ribonucleoside-diphosphate reductase alpha chain: L2Y96_19260, L2Y96_21015; ribonucleoside-diphosphate reductase beta chain: L2Y96_21020.
(8) dUDP <=> dUTP. ATP + dUDP <=> ADP + dUTP (R02331, EC 2.7.4.6). Catalysed by nucleoside-diphosphate kinase: ndk.

Reaction sequence 17
(1) L-Glutamate <=> N-Acetyl-L-glutamate. Acetyl-CoA + L-Glutamate <=> CoA + N-Acetyl-L-glutamate (R00259, EC 2.3.1.1). Catalysed by bifunctional N-acetylglutamate synthase/kinase: L2Y96_15265.
(2) N-Acetyl-L-glutamate <=> N-Acetyl-L-glutamate 5-phosphate. ATP + N-Acetyl-L-glutamate <=> ADP + N-Acetyl-L-glutamate 5-phosphate (R02649, EC 2.7.2.8). Catalysed by bifunctional N-acetylglutamate synthase/kinase: L2Y96_15265.
(3) N-Acetyl-L-glutamate 5-phosphate <=> N-Acetyl-L-glutamate 5-semialdehyde. N-Acetyl-L-glutamate 5-semialdehyde + Orthophosphate + NADP+ <=> N-Acetyl-L-glutamate 5-phosphate + NADPH + H+ (R03443, EC 1.2.1.38). Catalysed by N-acetyl-gamma-glutamyl-phosphate reductase: argC (L2Y96_15260).
(4) N-Acetyl-L-glutamate 5-semialdehyde <=> N-Acetylornithine. N-Acetylornithine + 2-Oxoglutarate <=> N-Acetyl-L-glutamate 5-semialdehyde + L-Glutamate (R02283, EC 2.6.1.11). Catalysed by acetylornithine/N-succinyldiaminopimelate aminotransferase: L2Y96_19630.
(5) N-Acetylornithine + Carbamoyl phosphate <=> N-Acetyl-L-citrulline. Carbamoyl phosphate + N-Acetylornithine <=> Orthophosphate + N-Acetyl-L-citrulline (R07245, EC 2.1.3.9). Catalysed by N-acetylornithine carbamoyltransferase: L2Y96_15280.
(6) N-Acetyl-L-citrulline <=> L-Citrulline. N-Acetyl-L-citrulline + H2O <=> Acetate + L-Citrulline (R09107, EC 3.5.1.16). Catalysed by acetylornithine deacetylase: L2Y96_15270.
(7) L-Citrulline + L-Aspartate <=> N-(L-Arginino)succinate. ATP + L-Citrulline + L-Aspartate <=> AMP + Diphosphate + N-(L-Arginino)succinate (R01954, EC 6.3.4.5). Catalysed by argininosuccinate synthase: L2Y96_15275.
(8) N-(L-Arginino)succinate <=> L-Arginine + Fumarate. N-(L-Arginino)succinate <=> Fumarate + L-Arginine (R01086, EC 4.3.2.1). Catalysed by argininosuccinate lyase: L2Y96_15255.

Reaction sequence 18
(1) GTP <=> Formamidopyrimidine nucleoside triphosphate. GTP + H2O <=> Formamidopyrimidine nucleoside triphosphate (R00428, EC 3.5.4.16). Catalysed by GTP cyclohydrolase IA: folE (L2Y96_20065); GTP cyclohydrolase IB: folE2 (L2Y96_15325).
(2) Formamidopyrimidine nucleoside triphosphate <=> 2,5-Diaminopyrimidine nucleoside triphosphate. Formamidopyrimidine nucleoside triphosphate + H2O <=> 2,5-Diaminopyrimidine nucleoside triphosphate + Formate (R05046, EC 3.5.4.16). Catalysed by GTP cyclohydrolase IA: folE; GTP cyclohydrolase IB: folE2.
(3) 2,5-Diaminopyrimidine nucleoside triphosphate <=> 2,5-Diamino-6-(5'-triphosphoryl-3',4'-trihydroxy-2'-oxopentyl)-amino-4-oxopyrimidine (R05048, EC 3.5.4.16). Catalysed by GTP cyclohydrolase IA: folE; GTP cyclohydrolase IB: folE2.
(4) 2,5-Diamino-6-(5'-triphosphoryl-3',4'-trihydroxy-2'-oxopentyl)-amino-4-oxopyrimidine <=> 7,8-Dihydroneopterin 3'-triphosphate. 7,8-Dihydroneopterin 3'-triphosphate + H2O <=> 2,5-Diamino-6-(5'-triphosphoryl-3',4'-trihydroxy-2'-oxopentyl)-amino-4-oxopyrimidine (R04639, EC 3.5.4.16). Catalysed by GTP cyclohydrolase IA: folE; GTP cyclohydrolase IB: folE2.
(5) 7,8-Dihydroneopterin 3'-triphosphate <=> 6-Carboxy-5,6,7,8-tetrahydropterin. 7,8-Dihydroneopterin 3'-triphosphate + H2O <=> 6-Carboxy-5,6,7,8-tetrahydropterin + Acetaldehyde + Triphosphate (R09959, EC 4.1.2.50). Catalysed by 6-pyruvoyltetrahydropterin/6-carboxytetrahydropterin synthase: queD (L2Y96_01390).
(6) 6-Carboxy-5,6,7,8-tetrahydropterin <=> 7-Carboxy-7-carbaguanine. 6-Carboxy-5,6,7,8-tetrahydropterin <=> 7-Carboxy-7-carbaguanine + Ammonia (R10002, EC 4.3.99.3). Catalysed by 7-carboxy-7-deazaguanine synthase: queE (L2Y96_18270).
(7) 7-Carboxy-7-carbaguanine <=> 7-Cyano-7-carbaguanine. 2 ATP + Ammonia + 7-Carboxy-7-carbaguanine <=> 2 AMP + 2 Diphosphate + 7-Cyano-7-carbaguanine (R09978, EC 6.3.4.20). Catalysed by 7-cyano-7-deazaguanine synthase: queC (L2Y96_18265).
(8) 7-Cyano-7-carbaguanine <=> 7-Aminomethyl-7-carbaguanine. 7-Aminomethyl-7-carbaguanine + 2 NADP+ <=> 7-Cyano-7-carbaguanine + 2 NADPH + 2 H+ (R07605, EC 1.7.1.13). Catalysed by 7-cyano-7-deazaguanine reductase: queF (L2Y96_21040).

Reaction sequence 19
(1) Phosphoenolpyruvate + D-Erythrose 4-phosphate <=> 2-Dehydro-3-deoxy-D-arabino-heptonate 7-phosphate. Phosphoenolpyruvate + D-Erythrose 4-phosphate + H2O <=> 2-Dehydro-3-deoxy-D-arabino-heptonate 7-phosphate + Orthophosphate (R01826, EC 2.5.1.54). Catalysed by 3-deoxy-7-phosphoheptulonate synthase: L2Y96_05770.
(2) 2-Dehydro-3-deoxy-D-arabino-heptonate 7-phosphate <=> 3-Dehydroquinate. 2-Dehydro-3-deoxy-D-arabino-heptonate 7-phosphate <=> 3-Dehydroquinate + Orthophosphate (R03083, EC 4.2.3.4). Catalysed by 3-dehydroquinate synthase: aroB (L2Y96_06470).
(3) 3-Dehydroquinate <=> 3-Dehydroshikimate. 3-Dehydroquinate <=> 3-Dehydroshikimate + H2O (R03084, EC 4.2.1.10). Catalysed by 3-dehydroquinate dehydratase II: aroQ (L2Y96_03095).
(4) 3-Dehydroshikimate <=> Shikimate. Shikimate + NADP+ <=> 3-Dehydroshikimate + NADPH + H+ (R02413, EC 1.1.1.25). Catalysed by shikimate dehydrogenase: aroE (L2Y96_22700).
(5) Shikimate <=> Shikimate 3-phosphate. ATP + Shikimate <=> ADP + Shikimate 3-phosphate (R02412, EC 2.7.1.71). Catalysed by shikimate kinase: L2Y96_06475.
(6) Shikimate 3-phosphate <=> 5-O-(1-Carboxyvinyl)-3-phosphoshikimate. Phosphoenolpyruvate + Shikimate 3-phosphate <=> Orthophosphate + 5-O-(1-Carboxyvinyl)-3-phosphoshikimate (R03460, EC 2.5.1.19). Catalysed by 3-phosphoshikimate 1-carboxyvinyltransferase: aroA (L2Y96_07665).
(7) 5-O-(1-Carboxyvinyl)-3-phosphoshikimate <=> Chorismate. 5-O-(1-Carboxyvinyl)-3-phosphoshikimate <=> Chorismate + Orthophosphate (R01714, EC 4.2.3.5). Catalysed by chorismate synthase: aroC (L2Y96_08650).

Reaction sequence 20
(1) D-Fructose 6-phosphate <=> D-Glucosamine 6-phosphate. L-Glutamine + D-Fructose 6-phosphate <=> L-Glutamate + D-Glucosamine 6-phosphate (R00768, EC 2.6.1.16). Catalysed by glutamine---fructose-6-phosphate transaminase (isomerizing): glmS (L2Y96_04770), L2Y96_22320.
(2) D-Glucosamine 6-phosphate <=> alpha-D-Glucosamine 1-phosphate. alpha-D-Glucosamine 1-phosphate <=> D-Glucosamine 6-phosphate (R02060, EC 5.4.2.10). Catalysed by phosphoglucosamine mutase: glmM (L2Y96_13235).
(3) alpha-D-Glucosamine 1-phosphate <=> N-Acetyl-alpha-D-glucosamine 1-phosphate. Acetyl-CoA + alpha-D-Glucosamine 1-phosphate <=> CoA + N-Acetyl-alpha-D-glucosamine 1-phosphate (R05332, EC 2.3.1.157). Catalysed by bifunctional UDP-N-acetylglucosamine pyrophosphorylase / glucosamine-1-phosphate N-acetyltransferase: glmU (L2Y96_01450).
(4) N-Acetyl-alpha-D-glucosamine 1-phosphate <=> UDP-N-acetyl-alpha-D-glucosamine. UTP + N-Acetyl-alpha-D-glucosamine 1-phosphate <=> Diphosphate + UDP-N-acetyl-alpha-D-glucosamine (R00416, EC 2.7.7.23). Catalysed by bifunctional UDP-N-acetylglucosamine pyrophosphorylase / glucosamine-1-phosphate N-acetyltransferase: glmU.

This pathway is Metabolic pathways - Luteibacter aegosomaticola.
KEGG pathway laes01100
